Lactobacillus fermentum strain 90 TC-4 (Tjmoutinho/Lactobacillus): Tryptophan metabolism
Organism: Limosilactobacillus fermentum
3 reactions and 2 genes.
The model file names no subsystems; reactions are grouped by the subsystem or pathway that their identifiers have in BiGG, VMH, KEGG or MetaCyc, so a group may be only a fragment of its pathway.

1. rxn03366 (rxn03366_c), EC 1.2.1.-
   H2O + NADP + 5-(2'-Formylethyl)-4,6-dihydroxypicolinate ⇌ NADPH + 2 H+ + 5-(2'-Carboxyethyl)-4,6-dihydroxypicolinate  (cytosol)
   Genes: 1613__SBML_DOT*SBML_DOT__peg_._1555

2. rxn03365 (rxn03365_c), EC 1.2.1.-
   H2O + NAD + 5-(2'-Formylethyl)-4,6-dihydroxypicolinate ⇌ NADH + 2 H+ + 5-(2'-Carboxyethyl)-4,6-dihydroxypicolinate  (cytosol)
   Genes: 1613__SBML_DOT*SBML_DOT__peg_._1555

3. Indole-3-acetamide amidohydrolase (rxn02222_c), EC 3.5.1.4
   H2O + Indole-3-acetamide → NH3 + Indoleacetate  (cytosol)
   Genes: 1613__SBML_DOT*SBML_DOT__peg_._1922

Genes: 1613__SBML_DOT*SBML_DOT__peg_._1555, 1613__SBML_DOT*SBML_DOT__peg_._1922